Path2Models BMID000000141523: genome-scale metabolic model of Arcanobacterium haemolyticum (strain ATCC 9345 / DSM 20595 / NBRC 15585 / NCTC 8452 / 11018)
Generated automatically from KEGG and MetaCyc with the SuBliMinaL Toolbox for the Path2Models project (PMID 24180668). The file also holds 1069 placeholder transport steps without genes, one for each metabolite, which are not listed.

The model has 1004 reactions, 2074 metabolites and 726 genes. Metabolites by compartment: intracellular 1021, extracellular 1020, biomass 33.
The model assigns no subsystems; reactions are grouped by the KEGG pathway of their KEGG reaction, so a group may be only a fragment of its pathway. Arrows are two-way because the pipeline did not curate directions.

Subsystems (reactions, genes):
- Reactions with no subsystem: 372, 247
- Purine metabolism: 75, 71
- Pyrimidine metabolism: 68, 59
- Glycolysis / Gluconeogenesis: 39, 46
- Amino sugar and nucleotide sugar metabolism: 29, 45
- Pyruvate metabolism: 28, 29
- Aminoacyl-tRNA biosynthesis: 26, 47
- Citrate cycle (TCA cycle): 25, 23
- Folate biosynthesis: 23, 12
- Carbon fixation pathways in prokaryotes: 21, 29
- One carbon pool by folate: 21, 11
- Nicotinate and nicotinamide metabolism: 21, 21
- Pentose phosphate pathway: 20, 27
- Starch and sucrose metabolism: 20, 27
- Glycerophospholipid metabolism: 20, 20
- Carbon fixation in photosynthetic organisms: 18, 25
- Terpenoid backbone biosynthesis: 18, 21
- Alanine, aspartate and glutamate metabolism: 17, 24
- Peptidoglycan biosynthesis: 17, 21
- Methane metabolism: 16, 32
- Galactose metabolism: 16, 16
- Pantothenate and CoA biosynthesis: 15, 14
- Inositol phosphate metabolism: 14, 12
- Glyoxylate and dicarboxylate metabolism: 13, 19
- Cysteine and methionine metabolism: 13, 14
- Fructose and mannose metabolism: 12, 16
- Glycine, serine and threonine metabolism: 12, 19
- Arginine and proline metabolism: 12, 15
- Propanoate metabolism: 11, 7
- Ubiquinone and other terpenoid-quinone biosynthesis: 11, 9
- Phenylalanine, tyrosine and tryptophan biosynthesis: 11, 14
- Nitrogen metabolism: 10, 9
- Glycerolipid metabolism: 9, 10
- Streptomycin biosynthesis: 9, 16
- Thiamine metabolism: 9, 11
- Valine, leucine and isoleucine degradation: 8, 6
- Porphyrin and chlorophyll metabolism: 8, 11
- Pentose and glucuronate interconversions: 7, 7
- Dioxin degradation: 7, 2
- D-Glutamine and D-glutamate metabolism: 6, 11
- Tyrosine metabolism: 5, 5
- Phenylalanine metabolism: 5, 3
- Selenocompound metabolism: 5, 3
- Chloroalkane and chloroalkene degradation: 5, 4
- Benzoate degradation: 5, 3
- Lysine biosynthesis: 4, 7
- beta-Alanine metabolism: 4, 5
- Glutathione metabolism: 4, 5
- Polyketide sugar unit biosynthesis: 4, 8
- Riboflavin metabolism: 4, 3
- Lipoic acid metabolism: 4, 2
- Sulfur metabolism: 3, 7
- Taurine and hypotaurine metabolism: 3, 5
- Sphingolipid metabolism: 3, 2
- Butanoate metabolism: 3, 7
- Polycyclic aromatic hydrocarbon degradation: 3, 2
- Biosynthesis of unsaturated fatty acids: 3, 3
- Xylene degradation: 3, 2
- Aminobenzoate degradation: 3, 2
- Biosynthesis of type II polyketide products: 3, 0
- Fatty acid degradation: 2, 3
- Cyanoamino acid metabolism: 2, 2
- Lysine degradation: 2, 2
- D-Alanine metabolism: 2, 5
- Butirosin and neomycin biosynthesis: 2, 4
- Naphthalene degradation: 2, 1
- Glycosphingolipid biosynthesis - ganglio series: 2, 2
- Retinol metabolism: 2, 1
- Glycosaminoglycan degradation: 2, 2
- Chlorocyclohexane and chlorobenzene degradation: 2, 3
- alpha-Linolenic acid metabolism: 2, 3
- Ascorbate and aldarate metabolism: 1, 1
- Fatty acid biosynthesis: 1, 2
- Biosynthesis of siderophore group nonribosomal peptides: 1, 2
- Biosynthesis of vancomycin group antibiotics: 1, 2
- Toluene degradation: 1, 1
- Vitamin B6 metabolism: 1, 2
- Fatty acid elongation: 1, 3
- Zeatin biosynthesis: 1, 1
- Lipopolysaccharide biosynthesis: 1, 1
- Ethylbenzene degradation: 1, 1
- Biosynthesis of ansamycins: 1, 1
- Bisphenol degradation: 1, 1
- Styrene degradation: 1, 1
- Tropane, piperidine and pyridine alkaloid biosynthesis: 1, 1
- Primary bile acid biosynthesis: 1, 1
- Valine, leucine and isoleucine biosynthesis: 1, 0
- Glucosinolate biosynthesis: 1, 0

Biomass reaction BIOMASS_REACTION: glycine + L-tyrosine zwitterion + L-aspartate(1-) + L-lysinium(1+) + L-threonine zwitterion + L-isoleucine zwitterion + L-leucine zwitterion + L-valine zwitterion + L-argininium(1+) + L-asparagine zwitterion + glutamate(1-) + L-glutamine zwitterion + L-proline + L-histidine zwitterion + L-alanine zwitterion + L-serine + L-cysteine zwitterion + L-methionine zwitterion + L-phenylalanine + L-tryptophan zwitterion + AMP + GMP(3-) + CMP + UMP(2-) + dAMP + dGMP(2-) + dCMP(2-) + dTMP + glycogen + ATP => ADP + phosphate + biomass